Selenocompound metabolism in Escherichia coli P12b
Subsystem of Path2Models BMID000000142468, a genome-scale metabolic model of Escherichia coli P12b. It holds 14 reactions and 23 genes.
The model assigns no subsystems; reactions are grouped by the KEGG pathway of their KEGG reaction, so a group may be only a fragment of its pathway. Arrows are two-way because the pipeline did not curate directions.

reaction | equation | compartment | EC | gene rule | PMID
MNXR15372_i: Hydrogen selenide:NADP+ oxidoreductase | 2 H(+) + 3 H2O + 3 NADP(+) + hydrogen selenide <-> 5 H(+) + selenous acid + 3 NADPH | intracellular | 1.8.1.2, 1.8.1.9 | P12B_c0873 | -
MNXR57135_i: selenite:reduced acceptor oxidoreductase | selenic acid + AH2 <-> selenous acid + H2O + an oxidized electron acceptor | intracellular | 1.97.1.9 | P12B_c1493 or P12B_c2976 or P12B_c2978 or P12B_c2979 | -
MNXR61124_i: R09367 | H(+) + selenous acid + 4 glutathione <-> glutathione disulfide(2-) + 3 H2O + selenodiglutathione(2-) | intracellular | - | - | -
MNXR57189_i: L-selenocysteine selenide-lyase (L-alanine-forming) | H(+) + L-alanine zwitterion + an oxidized electron acceptor + hydrogen selenide <-> AH2 + L-selenocysteine zwitterion | intracellular | 4.4.1.16 | P12B_c1402 | -
MNXR15849_i: O-phosphorylhomoserine:selenocysteine Se-(3-amino-3-carboxypropyl)transferase | H(+) + O-phosphonato-L-homoserine(2-) + L-selenocysteine zwitterion <-> H(+) + L-selenocystathionine + phosphate | intracellular | 2.5.1.-, 2.5.1.48 | P12B_c4060 | -
MNXR11613_i: O4-succinyl-L-homoserine:L-selenocysteine Se-(3-amino-3-carboxypropyl)transferase | H(+) + L-selenocystathionine + succinate(2-) <-> L-selenocysteine zwitterion + O-succinyl-L-homoserinate(1-) | intracellular | 2.5.1.48 | P12B_c4060 | -
MNXR15847_i: Selenocystathionine L-homocysteine-lyase (deaminating) | 2 H(+) + NH4(+) + pyruvate + selenohomocysteine <-> 2 H(+) + L-selenocystathionine + H2O | intracellular | 4.4.1.8 | P12B_c1460 or P12B_c3108 or MetaCyc_GI9X_3167_MONOMER or MetaCyc_GI9X_3168_MONOMER | -
MNXR4805_i: ATP:selenide, water phosphotransferase | H2O + ATP + hydrogen selenide <-> H(+) + selenophosphate + AMP + phosphate | intracellular | 2.7.9.3 | P12B_c1317 or MetaCyc_GI9X_1350_MONOMER | -
MNXR55909_i: selenophosphate:L-seryl-tRNASec selenium transferase | H(+) + phosphate + L-selenocysteinyl-tRNA(Sec) <-> selenophosphate + L-seryl-tRNA(Sec) | intracellular | 2.9.1.1 | P12B_c3720 or MetaCyc_GI9X_3789_MONOMER | -
MNXR55908_i: ATP:selenate adenylyltransferase | 2 H(+) + selenic acid + ATP <-> 2 H(+) + diphosphate(3-) + adenosine 5'-phosphoselenate | intracellular | 2.7.7.4 | P12B_c2854 or P12B_c2855 or MetaCyc_GI9X_2908_MONOMER or MetaCyc_GI9X_2909_MONOMER | -
MNXR59708_i: Selenomethionine:tRNAMet ligase (AMP-forming) | diphosphate(3-) + AMP + Sem-tRNA(Met) <-> L-selenomethionine + ATP + tRNA(Met) | intracellular | 6.1.1.10 | P12B_c2213 | -
MNXR61122_i: 5-methyltetrahydropteroyltri-L-glutamate:L-selenohomocysteine Se-methyltransferase | 5 H(+) + L-selenomethionine + tetrahydropteroyltri-L-glutamate(4-) <-> 5 H(+) + selenohomocysteine + 5-methyltetrahydropteroyltri-L-glutamate(4-) | intracellular | 2.1.1.13, 2.1.1.14 | P12B_c3953 or P12B_c4126 or MetaCyc_GI9X_4032_MONOMER | -
MNXR61123_i: Se-methyl-L-selenocysteine methaneselenol-lyase (deaminating; pyruvate-forming) | H2O + Se-methyl-L-selenocysteine zwitterion <-> NH4(+) + pyruvate + methylselenol | intracellular | 4.4.1.16 | P12B_c1402 | -
MNXR61128_i: methaneselenol:NADP+ oxidoreductase | 2 H2O + 2 NADP(+) + methylselenol <-> 2 H(+) + Methylselenic acid + 2 NADPH | intracellular | 1.8.1.9 | P12B_c0873 | -